One subsystem of EMBL GEMs Eggerthella lenta DSM 2243, a genome-scale metabolic model of Eggerthella lenta DSM 2243: 9 reactions and 9 genes.
The model file names no subsystems; reactions are grouped by the subsystem or pathway that their identifiers have in BiGG, VMH, KEGG or MetaCyc, so a group may be only a fragment of its pathway.

1. Fumarase, EC 4.2.1.2
   Fumarate + H2O <=> L-Malate  (cytosol)
   Genes: LUA64_RS05385 [WP_009304722_1] and LUA64_RS05380 [WP_009608243_1]

2. Malate dehydrogenase, EC 1.1.1.37
   L-Malate + Nicotinamide adenine dinucleotide <=> H+ + Nicotinamide adenine dinucleotide - reduced + Oxaloacetate  (cytosol)
   Genes: mdh [WP_009304727_1] or WP_015761031.1

3. Citrate synthase, EC 2.3.3.3
   Acetyl-CoA + H2O + Oxaloacetate => Citrate + Coenzyme A + H+  (cytosol)
   Genes: LUA64_RS00410 [WP_009305662_1]

4. Aconitase, EC 4.2.1.3
   Citrate <=> Isocitrate  (cytosol)
   Genes: WP_015761104.1

5. Aconitase (half-reaction B, Isocitrate hydro-lyase), EC 4.2.1.3
   Cis-Aconitate + H2O <=> Isocitrate  (cytosol)
   Genes: WP_015761104.1

6. Isocitrate dehydrogenase (NADP), EC 1.1.1.42
   Isocitrate + Nicotinamide adenine dinucleotide phosphate <=> 2-Oxoglutarate + CO2 + Nicotinamide adenine dinucleotide phosphate - reduced  (cytosol)
   Genes: WP_015760570.1

7. 2 oxoglutarate decarboxylase, EC 4.1.1.71
   2-Oxoglutarate + H+ => CO2 + Succinic semialdehyde  (cytosol)
   Genes: WP_009608428.1

8. Aconitase (half-reaction A, Citrate hydro-lyase), EC 4.2.1.3
   Citrate <=> Cis-Aconitate + H2O  (cytosol)
   Genes: WP_015761104.1

9. Succinate dehydrogenase, EC 1.3.5.1
   Flavin adenine dinucleotide reduced + Fumarate => Flavin adenine dinucleotide oxidized + Succinate  (cytosol)
   Genes: WP_009609030.1

Genes: WP_015761104.1, LUA64_RS00410, LUA64_RS05385, LUA64_RS05380, WP_015760570.1, mdh, WP_015761031.1, WP_009608428.1, WP_009609030.1

Subsystem: Citric Acid Cycle